A KEGG organism pathway
Organism: Escherichia coli W (Prokaryotes > Bacteria > Enterobacteria > Escherichia)
Projected from a reference pathway through KEGG orthologs, so not all of it need apply to this organism.

Reaction sequence 1:
1) alpha-D-Glucose => alpha-D-Glucose 6-phosphate. ATP + alpha-D-Glucose <=> ADP + alpha-D-Glucose 6-phosphate (R01786, EC 2.7.1.2). Catalysed by glucokinase: glk (ECW_m2621).
2) alpha-D-Glucose 6-phosphate <=> D-Fructose 6-phosphate (R13199, EC 5.3.1.9). Catalysed by glucose-6-phosphate isomerase: pgi (ECW_m4388).
3) D-Fructose 6-phosphate => D-Fructose 1,6-bisphosphate. ATP + D-Fructose 6-phosphate <=> ADP + D-Fructose 1,6-bisphosphate (R00756, EC 2.7.1.11). Catalysed by 6-phosphofructokinase 1: pfkA (ECW_m4268); 6-phosphofructokinase 2: pfkB (ECW_m1892).
4) D-Fructose 1,6-bisphosphate <=> Glycerone phosphate + D-Glyceraldehyde 3-phosphate (R01068, EC 4.1.2.13). Catalysed by fructose-bisphosphate aldolase, class II: fbaA (ECW_m3180); fructose-bisphosphate aldolase, class I: fbaB (ECW_m2298).
5) Glycerone phosphate <=> D-Glyceraldehyde 3-phosphate. D-Glyceraldehyde 3-phosphate <=> Glycerone phosphate (R01015, EC 5.3.1.1). Catalysed by triosephosphate isomerase (TIM): tpiA (ECW_m4271).
6) D-Glyceraldehyde 3-phosphate <=> 3-Phospho-D-glyceroyl phosphate. D-Glyceraldehyde 3-phosphate + Orthophosphate + NAD+ <=> 3-Phospho-D-glyceroyl phosphate + NADH + H+ (R01061, EC 1.2.1.12). Catalysed by glyceraldehyde 3-phosphate dehydrogenase (phosphorylating): gapC (ECW_m1545), gapA (ECW_m1948).
7) 3-Phospho-D-glyceroyl phosphate <=> 3-Phospho-D-glycerate. ATP + 3-Phospho-D-glycerate <=> ADP + 3-Phospho-D-glyceroyl phosphate (R01512, EC 2.7.2.3). Catalysed by phosphoglycerate kinase: pgk (ECW_m3181).
8) 3-Phospho-D-glycerate <=> 2-Phospho-D-glycerate. 2-Phospho-D-glycerate <=> 3-Phospho-D-glycerate (R01518, EC 5.4.2.11, 5.4.2.12). Catalysed by 2,3-bisphosphoglycerate-dependent phosphoglycerate mutase: gpmA (ECW_m0810); 2,3-bisphosphoglycerate-independent phosphoglycerate mutase: gpmM (ECW_m3891); 2,3-bisphosphoglycerate-dependent phosphoglycerate mutase: ytjC (ECW_m4757).
9) 2-Phospho-D-glycerate <=> Phosphoenolpyruvate. 2-Phospho-D-glycerate <=> Phosphoenolpyruvate + H2O (R00658, EC 4.2.1.11). Catalysed by enolase 1/2/3: eno (ECW_m2988).
10) Phosphoenolpyruvate => Pyruvate. ATP + Pyruvate <=> ADP + Phosphoenolpyruvate (R00200, EC 2.7.1.40). Catalysed by pyruvate kinase: pykF (ECW_m1843), pykA (ECW_m2029).

Reaction sequence 2:
1) Oxaloacetate => Phosphoenolpyruvate. ATP + Oxaloacetate <=> ADP + Phosphoenolpyruvate + CO2 (R00341, EC 4.1.1.49). Catalysed by phosphoenolpyruvate carboxykinase (ATP): pck (ECW_m3658).
2) Phosphoenolpyruvate <=> 2-Phospho-D-glycerate. Reaction R00658 (eno), as in step 9 of reaction sequence 1.
3) 2-Phospho-D-glycerate <=> 3-Phospho-D-glycerate. Reaction R01518 (gpmA, gpmM, ytjC), as in step 8 of reaction sequence 1.
4) 3-Phospho-D-glycerate <=> 3-Phospho-D-glyceroyl phosphate. Reaction R01512 (pgk), as in step 7 of reaction sequence 1.
5) 3-Phospho-D-glyceroyl phosphate <=> D-Glyceraldehyde 3-phosphate. Reaction R01061 (gapC, gapA), as in step 6 of reaction sequence 1.
6) D-Glyceraldehyde 3-phosphate <=> Glycerone phosphate. Reaction R01015 (tpiA), as in step 5 of reaction sequence 1.
7) Glycerone phosphate + D-Glyceraldehyde 3-phosphate <=> D-Fructose 1,6-bisphosphate. Reaction R01068 (fbaA, fbaB), as in step 4 of reaction sequence 1.
8) D-Fructose 1,6-bisphosphate => D-Fructose 6-phosphate. D-Fructose 1,6-bisphosphate + H2O <=> D-Fructose 6-phosphate + Orthophosphate (R00762, EC 3.1.3.11). Catalysed by fructose-1,6-bisphosphatase II: glpX (ECW_m4277), yggF (ECW_m3190); fructose-1,6-bisphosphatase I: fbp (ECW_m4593).

Reaction sequence 3:
1) Pyruvate + Thiamin diphosphate => 2-(alpha-Hydroxyethyl)thiamine diphosphate. Pyruvate + Thiamin diphosphate <=> 2-(alpha-Hydroxyethyl)thiamine diphosphate + CO2 (R00014, EC 1.2.4.1). Catalysed by pyruvate dehydrogenase E1 component: aceE (ECW_m0111).
2) 2-(alpha-Hydroxyethyl)thiamine diphosphate + Enzyme N6-(lipoyl)lysine <=> [Dihydrolipoyllysine-residue acetyltransferase] S-acetyldihydrolipoyllysine + Thiamin diphosphate (R03270, EC 1.2.4.1). Catalysed by pyruvate dehydrogenase E1 component: aceE.
3) [Dihydrolipoyllysine-residue acetyltransferase] S-acetyldihydrolipoyllysine <=> Acetyl-CoA + Enzyme N6-(dihydrolipoyl)lysine. Acetyl-CoA + Enzyme N6-(dihydrolipoyl)lysine <=> CoA + [Dihydrolipoyllysine-residue acetyltransferase] S-acetyldihydrolipoyllysine (R02569, EC 2.3.1.12). Catalysed by pyruvate dehydrogenase E2 component (dihydrolipoyllysine-residue acetyltransferase): aceF (ECW_m0112).
* Alternative to steps 1-3: Pyruvate => Acetyl-CoA. Pyruvate + CoA + NAD+ <=> Acetyl-CoA + CO2 + NADH + H+ (R00209, EC 1.2.1.104). Catalysed by pyruvate dehydrogenase E1 component: aceE; dihydrolipoyl dehydrogenase: lpd (ECW_m0113); pyruvate dehydrogenase E2 component (dihydrolipoyllysine-residue acetyltransferase): aceF. Alternatively: 2 Reduced ferredoxin + Acetyl-CoA + CO2 + 2 H+ <=> 2 Oxidized ferredoxin + Pyruvate + CoA (R01196, EC 1.2.7.1). Catalysed by pyruvate-ferredoxin/flavodoxin oxidoreductase: ydbK (ECW_m1511). Alternatively: Pyruvate + CoA + Oxidized flavodoxin <=> Acetyl-CoA + CO2 + Reduced flavodoxin (R10866, EC 1.2.8.1). Catalysed by pyruvate-ferredoxin/flavodoxin oxidoreductase: ydbK.
4) Enzyme N6-(dihydrolipoyl)lysine <=> Enzyme N6-(lipoyl)lysine. Enzyme N6-(dihydrolipoyl)lysine + NAD+ <=> Enzyme N6-(lipoyl)lysine + NADH + H+ (R07618, EC 1.8.1.4). Catalysed by dihydrolipoyl dehydrogenase: lpd.

Further reactions:
* alpha-D-Glucose <=> beta-D-Glucose (R01602, EC 5.1.3.3). Catalysed by aldose 1-epimerase: galM (ECW_m0811), yihR (ECW_m4183).
* beta-D-Glucose => beta-D-Glucose 6-phosphate. ATP + beta-D-Glucose <=> ADP + beta-D-Glucose 6-phosphate (R01600, EC 2.7.1.2). Catalysed by glucokinase: glk.
* alpha-D-Glucose 6-phosphate <=> beta-D-Glucose 6-phosphate (R02739, EC 5.1.3.15, 5.3.1.9). Catalysed by glucose-6-phosphate 1-epimerase: yeaD (ECW_m1949); glucose-6-phosphate isomerase: pgi.
* alpha-D-Glucose 6-phosphate <=> beta-D-Fructose 6-phosphate (R02740, EC 5.3.1.9). Catalysed by glucose-6-phosphate isomerase: pgi.
* Pyruvate <=> Phosphoenolpyruvate. ATP + Pyruvate + H2O <=> AMP + Phosphoenolpyruvate + Orthophosphate (R00199, EC 2.7.9.2). Catalysed by pyruvate, water dikinase: pps (ECW_m1871).
* Acetate => Acetyl-CoA. ATP + Acetate + CoA <=> AMP + Diphosphate + Acetyl-CoA (R00235, EC 6.2.1.1). Catalysed by acetyl-CoA synthetase: acs (ECW_m4435).
* Acetaldehyde <=> Acetate. Acetaldehyde + NADP+ + H2O <=> Acetate + NADPH + H+ (R00711, EC 1.2.1.-). Catalysed by aldehyde dehydrogenase: aldB (ECW_m3863).
* Ethanol <=> Acetaldehyde. Ethanol + NADP+ <=> Acetaldehyde + NADPH + H+ (R00746, EC 1.1.1.2). Catalysed by alcohol/geraniol dehydrogenase (NADP+): yjgB (ECW_m4629); alcohol dehydrogenase (NADP+): yahK (ECW_m0404).
* Ethanol <=> Acetaldehyde. Ethanol + NAD+ <=> Acetaldehyde + NADH + H+ (R00754, EC 1.1.1.1). Catalysed by S-(hydroxymethyl)glutathione dehydrogenase / alcohol dehydrogenase: frmA (ECW_m0434); alcohol dehydrogenase: eutG (ECW_m2672); acetaldehyde dehydrogenase / alcohol dehydrogenase: adhE (ECW_m1331); alcohol dehydrogenase, propanol-preferring: adhP (ECW_m1606); alcohol dehydrogenase: yiaY (ECW_m3864).
* D-Glucose 1-phosphate => alpha-D-Glucose. D-Glucose 1-phosphate + H2O <=> alpha-D-Glucose + Orthophosphate (R00947, EC 3.1.3.10). Catalysed by glucose-1-phosphatase: agp (ECW_m1112); glucose-1-phosphatase: yihX (ECW_m4189).
* D-Glucose 1-phosphate <=> alpha-D-Glucose 6-phosphate (R00959, EC 5.4.2.2). Catalysed by phosphoglucomutase: pgm (ECW_m0741).
* D-Glucose => alpha-D-Glucose 6-phosphate. Protein N(pi)-phospho-L-histidine + D-Glucose <=> Protein histidine + alpha-D-Glucose 6-phosphate (R02738, EC 2.7.1.199). Catalysed by sugar PTS system EIIA component: crr (ECW_m2646); glucose PTS system EIICB or EIICBA component: ptsG (ECW_m1209); maltose/glucose PTS system EIICB component: malX (ECW_m1787).
* Salicin => Salicin 6-phosphate. Protein N(pi)-phospho-L-histidine + Salicin <=> Protein histidine + Salicin 6-phosphate (R04394, EC 2.7.1.-). Catalysed by beta-glucoside (arbutin/salicin/cellobiose) PTS system EIICB component: ascF (ECW_m2914); sugar PTS system EIIA component: crr.
* Salicin 6-phosphate => beta-D-Glucose 6-phosphate. Salicin 6-phosphate + H2O <=> Salicyl alcohol + beta-D-Glucose 6-phosphate (R05134, EC 3.2.1.86). Catalysed by 6-phospho-beta-glucosidase: chbF (ECW_m1903); 6-phospho-beta-glucosidase: bcgA (ECW_m1662), ascB (ECW_m2915), bglA (ECW_m3154), bglB (ECW_m4020).
* Arbutin => Arbutin 6-phosphate. Protein N(pi)-phospho-L-histidine + Arbutin <=> Protein histidine + Arbutin 6-phosphate (R05132, EC 2.7.1.-). Catalysed by beta-glucoside (arbutin/salicin/cellobiose) PTS system EIICB component: ascF; sugar PTS system EIIA component: crr.
* Arbutin 6-phosphate => beta-D-Glucose 6-phosphate. Arbutin 6-phosphate + H2O <=> Hydroquinone + beta-D-Glucose 6-phosphate (R05133, EC 3.2.1.86). Catalysed by 6-phospho-beta-glucosidase: chbF; 6-phospho-beta-glucosidase: bcgA, ascB, bglA, bglB.

This pathway is Glycolysis / Gluconeogenesis - Escherichia coli W.
KEGG pathway elw00010
Class: Metabolism > Carbohydrate metabolism

Glycolysis is the process of converting glucose into pyruvate and generating small amounts of ATP (energy) and NADH (reducing power). It is a central pathway that produces important precursor metabolites: six-carbon compounds of glucose-6P and fructose-6P and three-carbon compounds of glycerone-P, glyceraldehyde-3P, glycerate-3P, phosphoenolpyruvate, and pyruvate. Acetyl-CoA, another important precursor metabolite, is produced by oxidative decarboxylation of pyruvate. When the enzyme genes of this pathway are examined in completely sequenced genomes, the reaction steps of three-carbon compounds from glycerone-P to pyruvate form a conserved core module, which is found in almost all organisms and which sometimes contains operon structures in bacterial genomes. Gluconeogenesis is a synthesis pathway of glucose from noncarbohydrate precursors. It is essentially a reversal of glycolysis with minor variations of alternative paths.

Modules complete in this genome:
* Glycolysis, core module involving three-carbon compounds (M00002)
* Gluconeogenesis, oxaloacetate => fructose-6P (M00003)
* Glycolysis (Embden-Meyerhof pathway), glucose => pyruvate (M00001)
* Pyruvate oxidation, pyruvate => acetyl-CoA (M00307)
